Ribosome - Klebsiella michiganensis HKOPL1
KEGG pathway koy03010
Organism: Klebsiella michiganensis HKOPL1 (Prokaryotes > Bacteria > Enterobacteria > Klebsiella)
Genes are placed on KEGG's reference pathway by orthology. The organism may not use every step.
Class: Genetic Information Processing > Translation

Genes:
J415_r28249: 16S ribosomal RNA [K01977]
J415_r28251: 16S ribosomal RNA [K01977]
J415_r28253: 16S ribosomal RNA [K01977]
J415_r28255: 16S ribosomal RNA [K01977]
J415_r28257: 16S ribosomal RNA [K01977]
J415_r28259: 16S ribosomal RNA [K01977]
J415_r28261: 16S ribosomal RNA [K01977]
J415_r28263: 16S ribosomal RNA [K01977]
J415_r28265: 23S ribosomal RNA [K01980]
J415_r28267: 23S ribosomal RNA [K01980]
J415_r28269: 23S ribosomal RNA [K01980]
J415_r28271: 23S ribosomal RNA [K01980]
J415_r28273: 23S ribosomal RNA [K01980]
J415_r28275: 23S ribosomal RNA [K01980]
J415_r28277: 23S ribosomal RNA [K01980]
J415_r28279: 23S ribosomal RNA [K01980]
J415_r28231: 5S ribosomal RNA [K01985]
J415_r28233: 5S ribosomal RNA [K01985]
J415_r28235: 5S ribosomal RNA [K01985]
J415_r28237: 5S ribosomal RNA [K01985]
J415_r28239: 5S ribosomal RNA [K01985]
J415_r28241: 5S ribosomal RNA [K01985]
J415_r28243: 5S ribosomal RNA [K01985]
J415_r28245: 5S ribosomal RNA [K01985]
J415_r28247: 5S ribosomal RNA [K01985]
J415_21590: 30S ribosomal protein S1 [K02945]
rpsB (J415_26265): 30S ribosomal protein S2 [K02967]
rpsC (J415_05415): 30S ribosomal protein S3 [K02982]
rpsD (J415_05505): 30S ribosomal protein S4 [K02986]
rpsE (J415_05470): 30S ribosomal protein S5 [K02988]
rpsF (J415_00785): 30S ribosomal protein S6 [K02990]
J415_05345: 30S ribosomal protein S7 [K02992]
J415_05455: 30S ribosomal protein S8 [K02994]
rpsI (J415_05850): 30S ribosomal protein S9 [K02996]
J415_05380: 30S ribosomal protein S10 [K02946]
J415_05500: 30S ribosomal protein S11 [K02948]
rpsL (J415_05340): 30S ribosomal protein S12 [K02950]
rpsM (J415_05495): 30S ribosomal protein S13 [K02952]
J415_05450: SSU ribosomal protein S14p (S29e) [K02954]
rpsO (J415_06115): 30S ribosomal protein S15 [K02956]
rpsP (J415_09720): 30S ribosomal protein S16 [K02959]
J415_05430: 30S ribosomal protein S17 [K02961]
J415_00775: 30S ribosomal protein S18 [K02963]
rpsS (J415_05405): 30S ribosomal protein S19 [K02965]
rpsT (J415_27200): 30S ribosomal protein S20 [K02968]
J415_06640: 30S ribosomal protein S21 [K02970]
rplA (J415_01850): 50S ribosomal protein L1 [K02863]
rplB (J415_05400): 50S ribosomal protein L2 [K02886]
rplC (J415_05385): 50S ribosomal protein L3 [K02906]
J415_05390: 50S ribosomal protein L4 [K02926]
rplE (J415_05445): 50S ribosomal protein L5 [K02931]
rplF (J415_05460): 50S ribosomal protein L6 [K02933]
rplI (J415_00770): 50S ribosomal protein L9 [K02939]
rplJ (J415_01845): 50S ribosomal protein L10 [K02864]
rplK (J415_01855): 50S ribosomal protein L11 [K02867]
J415_01840: 50S ribosomal protein L7/L12 [K02935]
J415_05845: 50S ribosomal protein L13 [K02871]
rplN (J415_05435): 50S ribosomal protein L14 [K02874]
rplO (J415_05480): 50S ribosomal protein L15 [K02876]
rplP (J415_05420): 50S ribosomal protein L16 [K02878]
rplQ (J415_05515): 50S ribosomal protein L17 [K02879]
J415_05465: 50S ribosomal protein L18 [K02881]
J415_09735: 50S ribosomal protein L19 [K02884]
J415_14730: LSU ribosomal protein L20p [K02887]
rplU (J415_06025): 50S ribosomal protein L21 [K02888]
rplV (J415_05410): 50S ribosomal protein L22 [K02890]
rplW (J415_05395): 50S ribosomal protein L23 [K02892]
J415_05440: 50S ribosomal protein L24 [K02895]
J415_11660: 50S ribosomal protein L25 [K02897]
rpmA (J415_06030): 50S ribosomal protein L27 [K02899]
J415_03820: LSU ribosomal protein L28P [K02902]
J415_05425: 50S ribosomal protein L29 [K02904]
rpmD (J415_05475): 50S ribosomal protein L30 [K02907]
J415_02445: 50S ribosomal protein L31 [K02909]
rpmE2 (J415_24645): 50S ribosomal protein L31 type B [K02909]
rpmF (J415_20265): 50S ribosomal protein L32 [K02911]
rpmG (J415_03825): 50S ribosomal protein L33 [K02913]
rpmH (J415_03160): 50S ribosomal protein L34 [K02914]
rpmI (J415_14725): 50S ribosomal protein L35 [K02916]
J415_05490: 50S ribosomal protein L36 [K02919]
J415_24640: hypothetical protein [K02919]
